AGORA2 Escherichia coli O157 H7 str EC4115: Tetrahydrobiopterin metabolism
Organism: Escherichia coli O157 H7 str EC4115
3 reactions and 2 genes.

1. 6, 7-Dihydropteridine Reductase, EC 1.5.1.34
   6,7-dihydrobiopterin + H+ + NADH -> NAD+ + 5,6,7,8-tetrahydrobiopterin  (cytosol)
   Genes: ECH74115_RS03705
   MetaNetX MNXR97436

2. GTP Cyclohydrolase I, EC 3.5.4.16
   GTP + H2O -> 7,8-dihydroneopterin 3-triphosphate(4-) + Formate + H+  (cytosol)
   Genes: 444450.8.3278_1.peg
   Rhea 17476; KEGG R00424; MetaNetX MNXR100453

3. NADPH:6, 7-Dihydropteridine Oxidoreductase Ec:1.5.1.34
   6,7-dihydrobiopterin + H+ + NADPH -> NADP+ + 5,6,7,8-tetrahydrobiopterin  (cytosol)
   Genes: ECH74115_RS03705
   MetaNetX MNXR105334

Genes: ECH74115_RS03705, 444450.8.3278_1.peg